ARGSYN-SUCC-PWY in an organism or community that the file does not name
Subsystem of C_beijerinckii_13821 (DriesClose/Validation-PaRMMoSaHN), a genome-scale metabolic model of an organism or community that the file does not name. It holds 5 reactions and 7 genes.

reaction | equation | compartment | EC | gene rule | PMID
hydrogen-carbonate:L-glutamine amido-ligase (ADP-forming, carbamate-phosphorylating) | H2O + 2 ATP + L-Glutamine + H2CO3 -> Phosphate + 2 H+ + 2 ADP + L-Glutamate + Carbamoylphosphate | cytosol | 6.3.5.5, 2.7.2.9 | EGBHEG_23000 and EGBHEG_23005 | -
N2-succinyl-L-ornithine:2-oxoglutarate 5-aminotransferase | 2-Oxoglutarate + N2-Succinyl-L-ornithine <-> L-Glutamate + N-Succinyl-L-glutamate 5-semialdehyde | cytosol | 2.6.1.81 | EGBHEG_00955 or EGBHEG_08760 or EGBHEG_09505 | -
L-Citrulline:L-aspartate ligase (AMP-forming) | ATP + L-Aspartate + Citrulline -> PPi + 2 H+ + AMP + L-Argininosuccinate | cytosol | 6.3.4.5 | EGBHEG_08785 | -
2-(Nomega-L-arginino)succinate arginine-lyase (fumarate-forming) | L-Argininosuccinate <-> Fumarate + L-Arginine | cytosol | 4.3.2.1 | EGBHEG_08780 | -
rxn07456 | NH3 + 2 ATP + H2CO3 -> Phosphate + 2 H+ + 2 ADP + Carbamoylphosphate | cytosol | 6.3.5.5, 2.7.2.9 | EGBHEG_23000 and EGBHEG_23005 | -